Ether lipid metabolism in Campylobacter hominis (metagenomic species pangenome msp_0963c)
Subsystem of Gut microbiome atlas model msp_0963c, a genome-scale metabolic model of Campylobacter hominis (metagenomic species pangenome msp_0963c). It holds 4 reactions.
The model file names no subsystems; reactions are grouped by the subsystem or pathway that their identifiers have in BiGG, VMH, KEGG or MetaCyc, so a group may be only a fragment of its pathway.

reaction | equation | compartment | EC | gene rule | PMID
rxn06664: Acetyl-CoA:1-alkyl-sn-glycero-3-phosphate 2-O-acetyltransferase | Acyl-CoA + 1-Alkyl-sn-glycero-3-phosphate → CoA + 2-Acyl-1-alkyl-sn-glycero-3-phosphate | cytosol | 2.3.1.51 | - | -
rxn07256: Plasmenylethanolamine 2-acylhydrolase | H2O + Plasmenylethanolamine → Carboxylic acid + H+ + 1-Alkenylglycerophosphoethanolamine | cytosol | 3.1.1.4 | - | -
rxn07257: Lysoplasmalogen ethanolamine phosphohydrolase | H2O + H+ + 1-Alkenylglycerophosphoethanolamine → Phosphoethanolamine + 1-(1-Alkenyl)-sn-glycerol | cytosol | 3.1.4.- | - | -
rxn07264: Plasmanylcholine 2-acylhydrolase | H2O + 1-Radyl-2-acyl-sn-glycero-3-phosphocholine → Carboxylic acid + H+ + 1-Alkyl-sn-glycero-3-phosphocholine | cytosol | 3.1.1.4 | - | -